One subsystem of KBase model GCF_000008185.1, a genome-scale metabolic model of Treponema denticola ATCC 35405: 4 reactions and 2 genes.
The model file names no subsystems; reactions are grouped by the subsystem or pathway that their identifiers have in BiGG, VMH, KEGG or MetaCyc, so a group may be only a fragment of its pathway.

1. Lactose galactohydrolase, EC 3.2.1.108, 3.2.1.23
   H2O + LACT <=> D-Glucose + Galactose  (cytosol)
   Genes: TDE_RS08285 [TDE1730]

2. Amylomaltase (maltohexaose), EC 2.4.1.25
   Maltose + Maltohexaose <=> D-Glucose + Maltoheptaose  (cytosol)
   Genes: malQ [TDE2387]

3. Maltodextrin glucosidase (maltopentaose)
   D-Glucose + Maltotetraose => H2O + Maltopentaose  (cytosol)

4. UDP-N-acetyl-D-glucosamine pyrophosphohydrolase (periplasm), EC 3.6.1.45
   2 H+ + UMP + N-Acetyl-D-glucosamine1-phosphate => H2O + UDP-N-acetylglucosamine  (cytosol)

Subsystem: Alternate Carbon Metabolism